One subsystem of GCA_014931415.1 (dienerlab/2026_strain_course), a genome-scale metabolic model of an organism or community that the file does not name: 5 reactions and 2 genes.

- 3 H2O + GTP => PPi + 3 H+ + Formate + 2,5-Diamino-6-(5'-phosphoribosylamino)-4-pyrimidineone in the cytosol. GTP 7,8-8,9-dihydrolase (diphosphate-forming) (EC 3.5.4.25), encoded by CP063121_1_1251.
- H2O + H+ + 2,5-Diamino-6-(5'-phosphoribosylamino)-4-pyrimidineone => NH3 + 5-Amino-6--5-phosphoribosylaminouracil in the cytosol. 2,5-Diamino-6-hydroxy-4-(5-phosphoribosylamino)-pyrimidine 2-aminohydrolase (EC 3.5.4.26), encoded by CP063121_1_1771.
- NADP + 5-Amino-6--5-phosphoribitylaminouracil <=> H+ + NADPH + 5-Amino-6--5-phosphoribosylaminouracil in the cytosol. 5-amino-6-(5-phosphoribitylamino)uracil:NADP+ 1'-oxidoreductase (EC 1.1.1.193), encoded by CP063121_1_1771.
- H2O + H+ + 2,5-diamino-6-ribitylamino-4(3H)-pyrimidinone 5'-phosphate => NH3 + 5-Amino-6--5-phosphoribitylaminouracil in the cytosol. 2,5-diamino-6-ribitylamino-4(3H)-pyrimidinone 5'-phosphate deaminase (EC 3.5.4.26), encoded by CP063121_1_1771.
- H2O + 5-Amino-6--5-phosphoribitylaminouracil => Phosphate + 4--1-D-Ribitylamino-5-aminouracil in the cytosol. pyrimidine phosphatase (EC 3.1.3.104), no gene assigned.

Genes: CP063121_1_1251, CP063121_1_1771

Subsystem: toxoflavin biosynthesis